Path2Models BMID000000141938: Selenocompound metabolism
Organism: Parvibaculum lavamentivorans (strain DS-1 / DSM 13023 / NCIMB 13966)
9 reactions and 13 genes.
The model assigns no subsystems; reactions are grouped by the KEGG pathway of their KEGG reaction, so a group may be only a fragment of its pathway. Arrows are two-way because the pipeline did not curate directions.

1. Hydrogen selenide:NADP+ oxidoreductase (MNXR15372_i), EC 1.8.1.2, 1.8.1.9
   2 H(+) + 3 H2O + 3 NADP(+) + hydrogen selenide <=> 5 H(+) + selenous acid + 3 NADPH  (intracellular)
   Genes: Plav_2305 or Plav_2522

2. R09367 (MNXR61124_i)
   H(+) + selenous acid + 4 glutathione <=> glutathione disulfide(2-) + 3 H2O + selenodiglutathione(2-)  (intracellular)

3. L-selenocysteine selenide-lyase (L-alanine-forming) (MNXR57189_i), EC 4.4.1.16
   H(+) + L-alanine zwitterion + an oxidized electron acceptor + hydrogen selenide <=> AH2 + L-selenocysteine zwitterion  (intracellular)
   Genes: Plav_3259 or MetaCyc_GHQA_3305_MONOMER

4. ATP:selenate adenylyltransferase (MNXR55908_i), EC 2.7.7.4
   2 H(+) + selenic acid + ATP <=> 2 H(+) + diphosphate(3-) + adenosine 5'-phosphoselenate  (intracellular)
   Genes: Plav_3063 or Plav_3064 or MetaCyc_GHQA_3106_MONOMER

5. Selenomethionine:tRNAMet ligase (AMP-forming) (MNXR59708_i), EC 6.1.1.10
   diphosphate(3-) + AMP + Sem-tRNA(Met) <=> L-selenomethionine + ATP + tRNA(Met)  (intracellular)
   Genes: Plav_3113

6. 5-methyltetrahydropteroyltri-L-glutamate:L-selenohomocysteine Se-methyltransferase (MNXR61122_i), EC 2.1.1.13, 2.1.1.14
   5 H(+) + L-selenomethionine + tetrahydropteroyltri-L-glutamate(4-) <=> 5 H(+) + selenohomocysteine + 5-methyltetrahydropteroyltri-L-glutamate(4-)  (intracellular)
   Genes: Plav_0606 or Plav_2403 or MetaCyc_GHQA_616_MONOMER

7. Selenocystathionine L-homocysteine-lyase (deaminating) (MNXR15847_i), EC 4.4.1.8
   2 H(+) + NH4(+) + pyruvate + selenohomocysteine <=> 2 H(+) + L-selenocystathionine + H2O  (intracellular)
   Genes: Plav_2983 or MetaCyc_GHQA_3023_MONOMER

8. Se-methyl-L-selenocysteine methaneselenol-lyase (deaminating; pyruvate-forming) (MNXR61123_i), EC 4.4.1.16
   H2O + Se-methyl-L-selenocysteine zwitterion <=> NH4(+) + pyruvate + methylselenol  (intracellular)
   Genes: Plav_3259

9. methaneselenol:NADP+ oxidoreductase (MNXR61128_i), EC 1.8.1.9
   2 H2O + 2 NADP(+) + methylselenol <=> 2 H(+) + Methylselenic acid + 2 NADPH  (intracellular)
   Genes: Plav_2305 or Plav_2522